# Amino sugar and nucleotide sugar metabolism - Streptomyces sp. CB09001
KEGG pathway stcb00520
Organism: Streptomyces sp. CB09001
Projected from a reference pathway through KEGG orthologs, so not all of it need apply to this organism.
Only part of this genome's gene assignments is listed here.
Class: Metabolism > Glycan biosynthesis and metabolism

[UDP-GlcNAc biosynthesis, prokaryotes, Fru-6P => UDP-GlcNAc (module M00909, complete in this genome)]
1. D-Fructose 6-phosphate => D-Glucosamine 6-phosphate. Reaction R00768.
2. D-Glucosamine 6-phosphate <=> alpha-D-Glucosamine 1-phosphate. Reaction R02060.
3. alpha-D-Glucosamine 1-phosphate => N-Acetyl-alpha-D-glucosamine 1-phosphate. Acetyl-CoA + alpha-D-Glucosamine 1-phosphate <=> CoA + N-Acetyl-alpha-D-glucosamine 1-phosphate (R05332, EC 2.3.1.157). Catalysed by bifunctional UDP-N-acetylglucosamine pyrophosphorylase / glucosamine-1-phosphate N-acetyltransferase: glmU (C4J65_12785).
4. N-Acetyl-alpha-D-glucosamine 1-phosphate => UDP-N-acetyl-alpha-D-glucosamine. UTP + N-Acetyl-alpha-D-glucosamine 1-phosphate <=> Diphosphate + UDP-N-acetyl-alpha-D-glucosamine (R00416, EC 2.7.7.23). Catalysed by bifunctional UDP-N-acetylglucosamine pyrophosphorylase / glucosamine-1-phosphate N-acetyltransferase: glmU.

[Modules complete in this genome]
* UDP-GlcNAc biosynthesis, prokaryotes, Fru-6P => UDP-GlcNAc (M00909)
* UDP-MurNAc biosynthesis, Fru-6P => UDP-MurNAc (M00995)
